Cardiolipin Biosynthesis CL(14:0/a-17:0/i-17:0/18:2(9Z,11Z)) (SMP0202830, PW204523)

Organism: Homo sapiens
Category: Metabolite Pathway / Metabolic

Description
Cardiolipin (CL) is an important component of the inner mitochondrial membrane where it constitutes about 20% of the total lipid composition. It is essential for the optimal function of numerous enzymes that are involved in mitochondrial energy metabolism (Wikipedia). Cardiolipin biosynthesis occurs mainly in the mitochondria, but there also exists an alternative synthesis route for CDP-diacylglycerol that takes place in the endoplasmic reticulum. This second route may supplement this pathway. All membrane-localized enzymes are coloured dark green in the image. First, dihydroxyacetone phosphate (or glycerone phosphate) from glycolysis is used by the cytosolic enzyme glycerol-3-phosphate dehydrogenase [NAD(+)] to synthesize sn-glycerol 3-phosphate. Second, the mitochondrial outer membrane enzyme glycerol-3-phosphate acyltransferase esterifies an acyl-group to the sn-1 position of sn-glycerol 3-phosphate to form 1-acyl-sn-glycerol 3-phosphate (lysophosphatidic acid or LPA). Third, the enzyme 1-acyl-sn-glycerol-3-phosphate acyltransferase converts LPA into phosphatidic acid (PA or 1,2-diacyl-sn-glycerol 3-phosphate) by esterifying an acyl-group to the sn-2 position of the glycerol backbone. PA is then transferred to the inner mitochondrial membrane to continue cardiolipin synthesis. Fourth, magnesium-dependent phosphatidate cytidylyltransferase catalyzes the conversion of PA into CDP-diacylglycerol. Fifth, CDP-diacylglycerol--glycerol-3-phosphate 3-phosphatidyltransferase synthesizes phosphatidylglycerophosphate (PGP). Sixth, phosphatidylglycerophosphatase and protein-tyrosine phosphatase dephosphorylates PGP to form phosphatidylglycerol (PG). Last, cardiolipin synthase catalyzes the synthesis of cardiolipin by transferring a phosphatidyl group from a second CDP-diacylglycerol to PG. It requires a divalent metal cation cofactor.

Reactions among these elements
1. Dihydroxyacetone phosphate + NADH => Glycerol 3-phosphate + NAD; enzyme: Glycerol-3-phosphate dehydrogenase [NAD(+)], cytoplasmic (GPD1)
2. Tetradecanoyl-CoA  + Glycerol 3-phosphate => Coenzyme A + LysoPA(14:0/0:0); enzyme: Glycerol-3-phosphate acyltransferase (GPAM), glycerol-3-phosphate acyltransferase

Proteins
Glycerol-3-phosphate dehydrogenase [NAD(+)], cytoplasmic (GPD1, P21695); 1-Acyl-sn-glycerol-3-phosphate acyltransferase epsilon (AGPAT5, Q9NUQ2); Phosphatidate cytidylyltransferase 2 (CDS2, O95674); CDP-diacylglycerol--glycerol-3-phosphate 3-phosphatidyltransferase, mitochondrial (PGS1, Q32NB8); Phosphatidylglycerophosphatase and protein-tyrosine phosphatase 1 (PTPMT1, Q8WUK0); Cardiolipin synthase (CRLS1, Q9UJA2); Glycerol-3-phosphate acyltransferase

Genes in the diagram
GPAM

Metabolites
Anteisoheptadecanoyl-CoA; CDP-DG(i-17:0/18:2(9Z,11Z)); Coenzyme A; Cytidine monophosphate; Cytidine triphosphate; Dihydroxyacetone phosphate; Glycerol 3-phosphate; Hydrogen Ion; LysoPA(14:0/0:0); NAD; NADH; PG(16:0/16:0); Phosphate; Pyrophosphate; Tetradecanoyl-CoA ; Water

References
PMID 16678169, PMID 21173190, PMID 22409430, PMID 18238778, PMID 16460752, PMID 24549054, PMID 7772607, PMID 14702039, PMID 17974005